NP_bin_42_pep (JianfengLiu1/Biohydrogen_GEMs_iMeta): genome-scale metabolic model of an organism or community that the file does not name
File NP_bin_42_pep.xml in the GitHub repository JianfengLiu1/Biohydrogen_GEMs_iMeta.

The model has 1101 reactions, 762 metabolites and 429 genes. Metabolites by compartment: cytosol 553, extracellular space 151, periplasm 58.
The model file names no subsystems; reactions are grouped by the subsystem or pathway that their identifiers have in BiGG, VMH, KEGG or MetaCyc, so a group may be only a fragment of its pathway.

Subsystems (reactions, genes):
- Reactions with no subsystem: 155, 5
- Transport: 92, 50
- Alternate Carbon Metabolism: 82, 74
- Nucleotide Salvage Pathway: 77, 34
- Cofactor and Prosthetic Group Biosynthesis: 50, 30
- Transport, Inner Membrane: 38, 24
- Cell Envelope Biosynthesis: 32, 21
- Amino Acid Metabolism: 26, 6
- Glycolysis / Gluconeogenesis: 25, 29
- Nucleotide Metabolism: 24, 5
- Purine and Pyrimidine Biosynthesis: 23, 23
- Transport, Outer Membrane Porin: 21, 1
- Transport, extracellular: 20, 8
- Valine, leucine, and isoleucine metabolism: 18, 15
- Pyrimidine metabolism: 17, 5
- Arginine and proline metabolism: 16, 15
- Methionine Metabolism: 16, 10
- Threonine and Lysine Metabolism: 15, 10
- Tyrosine, Tryptophan, and Phenylalanine Metabolism: 14, 13
- Pentose phosphate pathway: 14, 18
- Glycerophospholipid metabolism: 13, 6
- ATP-driven transport: 11, 10
- Membrane Lipid Metabolism: 10, 1
- Histidine metabolism: 10, 10
- Transport, Outer Membrane: 10, 0
- Amino acids and related molecules: 10, 7
- Inorganic Ion Transport and Metabolism: 9, 4
- Butanoate metabolism: 8, 4
- Pyruvate metabolism: 8, 18
- Citric Acid Cycle: 8, 7
- Purine metabolism: 8, 4
- Folate Metabolism: 8, 10
- Fatty Acid Metabolism: 8, 0
- Metabolite Repair: 8, 1
- Murein Recycling: 7, 3
- Cysteine Metabolism: 7, 8
- Mannan Metabolism: 7, 1
- Starch and sucrose metabolism: 6, 4
- Glycine and Serine Metabolism: 6, 8
- Carbohydrate Metabolism: 5, 4
- Oxidative Phosphorylation: 5, 6
- Fructose and mannose metabolism: 5, 4
- Galactose metabolism: 5, 4
- Murein Biosynthesis: 5, 5
- Central Metabolism: 4, 6
- Methylglyoxal Metabolism: 4, 3
- Carbohydrates and related molecules: 4, 6
- Exchange and demand reactions: 4, 0
- Alternate Carbon and Nitrogen source, Amines and Polyamines Metabolism: 4, 2
- Xylan Metabolism: 4, 1
- Glutamate metabolism: 4, 7
- Cofactor and Prosthetic Group Metabolism: 4, 3
- Secondary transporters: 3, 3
- Alanine and Aspartate Metabolism: 3, 4
- Redox Metabolism: 3, 2
- Phenylalanine, tyrosine and tryptophan biosynthesis: 3, 2
- Nicotinate and nicotinamide metabolism: 3, 2
- Folate biosynthesis: 3, 1
- Lipids: 3, 1
- Fatty acid activation: 3, 2
- Fatty acid synthesis: 3, 1
- Anaplerotic Reactions: 3, 2
- NAD Metabolism: 3, 2
- 1 2 Propanediol Catabolism: 2, 1
- Nucleotides and nucleic acids: 2, 2
- Sulfur metabolism: 2, 0
- Pentose and glucuronate interconversions: 2, 2
- Aromatic Compound degradation: 2, 0
- ROS Detoxification: 2, 2
- PEP-dependent transporter: 2, 0
- Inositol Metabolism: 2, 2
- Polyprenyl Metabolism: 2, 1
- One carbon pool by folate: 2, 3
- Glycine, serine and threonine metabolism: 2, 4
- Glucan Metabolism: 2, 1
- Amino acid metabolism: Valine, Leucine and Isoleucine biosynthesis: 2, 1
- Nucleotides: 2, 4
- Biomass and maintenance functions: 2, 2
- Valine, leucine and isoleucine degradation: 2, 1
- Vitamin B6 metabolism: 2, 0
- PHAs Metabolism: 2, 0
- Aminosugar metabolism: 2, 1
- Cell Wall/Membrane/Envelope Metabolism: 2, 2
- Vitamins and Cofactor Biosynthesis: 1, 0
- Propanoate metabolism: 1, 1
- Alternate Carbon, Butanediol Metabolism: 1, 1
- Purine synthesis: 1, 0
- IMP Biosynthesis: 1, 1
- Lysine degradation: 1, 2
- Cellulose Metabolism: 1, 1
- Glycerolipid metabolism: 1, 0
- Lysine biosynthesis: 1, 1
- Alternate Carbon and Nitrogen source, D Amino acids Metabolism: 1, 0
- Fatty Acid Degradation: 1, 2
- Iron uptake and metabolism: 1, 0
- Energy Production and Conversion: 1, 1
- Glyoxylate Metabolism: 1, 1
- Hydrogen production: 1, 1
- Nitrite metabolism: 1, 1
- Transport of unknown mechanism: 1, 0
- Citrate cycle (TCA cycle): 1, 1
- Fatty acid elongation: 1, 1
- Laminarine Metabolism: 1, 1
- Terpenoid backbone biosynthesis: 1, 1
- Cofactor and Prosthetic Group Biosynthesis, Terpenoid backbone biosynthesis: 1, 1
- Lipid Metabolism: 1, 1
- Oxidoreduction of electron transfer metabolites: 1, 2
- Other: 1, 0
- Gluconeogenesis: 1, 0
- TCA cycle: 1, 1
- Translation: 1, 1
- Raffinose Metabolism: 1, 1
- MAL transport: 1, 0
- Phosphate and sulfur: 1, 0
- Amino sugar and nucleotide sugar metabolism: 1, 1
- Stickland Reaction: 1, 1
- Channel-type facilitator: 1, 3

Biomass reaction Biomass reaction: 0.000223 10-Formyltetrahydrofolate + 0.513689 L-Alanine + 0.000223 S-Adenosyl-L-methionine + 0.295792 L-Arginine + 0.241055 L-Asparagine + 0.241055 L-Aspartate + 54.1248 ATP + 0.005205 Calcium + 0.005205 Chloride + 0.000576 Coenzyme A + 0.0001 Co2+ + 0.133508 CTP + 0.000709 Copper + 0.09158 L-Cysteine + 0.026166 DATP + 0.027017 DCTP + 0.027017 DGTP + 0.026166 DTTP + 0.000223 Flavin adenine dinucleotide oxidized + 0.006715 Fe2+ + 0.007808 Iron (Fe3+) + 0.26316 L-Glutamine + 0.26316 L-Glutamate + 0.612638 Glycine + 0.215096 GTP + 48.6015 H2O + 0.094738 L-Histidine + 0.290529 L-Isoleucine + 0.195193 Potassium + 0.450531 L-Leucine + 0.343161 L-Lysine + 0.153686 L-Methionine + 0.008675 Magnesium + 0.000223 5,10-Methylenetetrahydrofolate + 0.000691 Manganese + 0.0001 Menaquinol 8 + 0.001831 Nicotinamide adenine dinucleotide + 0.000447 Nicotinamide adenine dinucleotide phosphate + 0.185265 L-Phenylalanine + 0.221055 L-Proline + 0.000223 Pyridoxal 5'-phosphate + 0.000223 Riboflavin C17H20N4O6 + 0.215792 L-Serine + 0.004338 Sulfate + 0.000223 5,6,7,8-Tetrahydrofolate + 0.000223 Thiamine diphosphate + 0.253687 L-Threonine + 0.056843 L-Tryptophan + 0.137896 L-Tyrosine + 0.1 Undecaprenyl-diphospho-N-acetylmuramoyl-(N-acetylglucosamine)-L-ala-D-glu-meso-2,6-diaminopimeloyl-D-ala-D-ala + 0.144104 UTP + 0.423162 L-Valine + 0.000341 Zinc => 53.95 ADP + 53.95 H+ + 53.9457 Phosphate + 0.773903 Diphosphate